# Cardiolipin Biosynthesis CL(i-12:0/i-22:0/i-18:0/i-12:0) (SMP0054515, PW055423)

Organism: Homo sapiens
Category: Disease

## Description
Cardiolipin (CL) is an important component of the inner mitochondrial membrane where it constitutes about 20% of the total lipid composition. It is essential for the optimal function of numerous enzymes that are involved in mitochondrial energy metabolism. (Wikipedia) Cardiolipin biosynthesis occurs mainly in the mitochondria, but there also exists an alternative synthesis route for CDP-diacylglycerol that takes place in the endoplasmic reticulum. This second route may supplement this pathway. All membrane-localized enzymes are coloured dark green in the image. First, dihydroxyacetone phosphate (or glycerone phosphate) from glycolysis is used by the cytosolic enzyme glycerol-3-phosphate dehydrogenase [NAD(+)] to synthesize sn-glycerol 3-phosphate. Second, the mitochondrial outer membrane enzyme glycerol-3-phosphate acyltransferase esterifies an acyl-group to the sn-1 position of sn-glycerol 3-phosphate to form 1-acyl-sn-glycerol 3-phosphate (lysophosphatidic acid or LPA). Third, the enzyme 1-acyl-sn-glycerol-3-phosphate acyltransferase converts LPA into phosphatidic acid (PA or 1,2-diacyl-sn-glycerol 3-phosphate) by esterifying an acyl-group to the sn-2 position of the glycerol backbone. PA is then transferred to the inner mitochondrial membrane to continue cardiolipin synthesis. Fourth, magnesium-dependent phosphatidate cytidylyltransferase catalyzes the conversion of PA into CDP-diacylglycerol. Fifth, CDP-diacylglycerol--glycerol-3-phosphate 3-phosphatidyltransferase synthesizes phosphatidylglycerophosphate (PGP). Sixth, phosphatidylglycerophosphatase and protein-tyrosine phosphatase dephosphorylates PGP to form phosphatidylglycerol (PG). Last, cardiolipin synthase catalyzes the synthesis of cardiolipin by transferring a phosphatidyl group from a second CDP-diacylglycerol to PG. It requires a divalent metal cation cofactor. Newly synthesized cardiolipins undergo remodeling, a process carried out by the enzyme tafazzin. A mutated tafazzin gene disrupts this post-synthetic remodeling and causes Barth syndrome (BTHS), an X-linked human disease (PMID: 16973164). BTHS patients seem to lack acyl specificity and consequently, many potential cardiolipin species can exist (PMID: 16226238).

## Reactions and transport
1. NADH + Dihydroxyacetone phosphate + Hydrogen Ion => NAD + Glycerol 3-phosphate; catalyst: Glycerol-3-phosphate dehydrogenase [NAD(+)], cytoplasmic (GPD1)
2. Isododecanoyl-CoA + Glycerol 3-phosphate => Coenzyme A + LPA(i-12:0/0:0); catalyst: Glycerol-3-phosphate acyltransferase 1, mitochondrial (GPAM)
3. LPA(i-12:0/0:0) + Isodocosanoyl-CoA => Coenzyme A + PA(i-12:0/i-22:0); catalyst: 1-acyl-sn-glycerol-3-phosphate acyltransferase epsilon (AGPAT5)
4. PA(i-12:0/i-22:0) + Cytidine triphosphate => CDP-DG(i-12:0/i-22:0) + Pyrophosphate; catalyst: Phosphatidate cytidylyltransferase 2 (CDS2); EC 2.7.7.41
5. CDP-DG(i-12:0/i-22:0) + Glycerol 3-phosphate => Cytidine monophosphate + PGP(i-12:0/i-22:0); catalyst: CDP-diacylglycerol--glycerol-3-phosphate 3-phosphatidyltransferase, mitochondrial (PGS1); EC 2.7.8.5
6. Water + PGP(i-12:0/i-22:0) => PG(i-12:0/i-22:0) + Phosphate; catalyst: Phosphatidylglycerophosphatase and protein-tyrosine phosphatase 1 (PTPMT1)
7. PG(i-12:0/i-22:0) + CDP-DG(i-18:0/i-12:0) => Cytidine monophosphate + CL(i-12:0/i-22:0/i-18:0/i-12:0); catalyst: Cardiolipin synthase (CRLS1)

## Linked pathways
Glycolysis via Dihydroxyacetone phosphate

## Proteins
Phosphatidate cytidylyltransferase 2 (CDS2, O95674); Cardiolipin synthase (CRLS1, Q9UJA2); CDP-diacylglycerol--glycerol-3-phosphate 3-phosphatidyltransferase, mitochondrial (PGS1, Q32NB8); Glycerol-3-phosphate acyltransferase 1, mitochondrial (GPAM, Q9HCL2); Glycerol-3-phosphate dehydrogenase [NAD(+)], cytoplasmic (GPD1, P21695); Phosphatidylglycerophosphatase and protein-tyrosine phosphatase 1 (PTPMT1, Q8WUK0); 1-acyl-sn-glycerol-3-phosphate acyltransferase epsilon (AGPAT5, Q9NUQ2)

## Metabolites
CDP-DG(i-12:0/i-22:0); CDP-DG(i-18:0/i-12:0); CL(i-12:0/i-22:0/i-18:0/i-12:0); Coenzyme A; Cytidine monophosphate; Cytidine triphosphate; Dihydroxyacetone phosphate; Glycerol 3-phosphate; Hydrogen Ion; Isodocosanoyl-CoA; Isododecanoyl-CoA; LPA(i-12:0/0:0); NAD; NADH; PA(i-12:0/i-22:0); PG(i-12:0/i-22:0); PGP(i-12:0/i-22:0); Phosphate; Pyrophosphate; Water

## References
PMID 16678169, PMID 21173190, PMID 22409430, PMID 18238778, PMID 16460752, PMID 24549054, PMID 7772607, PMID 14702039, PMID 17974005